Cardiolipin Biosynthesis CL(a-13:0/14:0/i-17:0/19:0) (SMP0230815)

Organism: Homo sapiens
Category: Metabolite Pathway / Metabolic

Reactions among these elements:
1. Dihydroxyacetone phosphate + NADH => Glycerol 3-phosphate + NAD; catalysed by Glycerol-3-phosphate dehydrogenase [NAD(+)], cytoplasmic (GPD1)
2. Anteisotridecanoyl-CoA + Glycerol 3-phosphate => Coenzyme A + LysoPA(a-13:0/0:0); catalysed by Glycerol-3-phosphate acyltransferase (GPAM)

Proteins:
Glycerol-3-phosphate dehydrogenase [NAD(+)], cytoplasmic (GPD1, P21695); 1-Acyl-sn-glycerol-3-phosphate acyltransferase epsilon (AGPAT5, Q9NUQ2); Phosphatidate cytidylyltransferase 2 (CDS2, O95674); CDP-diacylglycerol--glycerol-3-phosphate 3-phosphatidyltransferase, mitochondrial (PGS1, Q32NB8); Phosphatidylglycerophosphatase and protein-tyrosine phosphatase 1 (PTPMT1, Q8WUK0); Cardiolipin synthase (CRLS1, Q9UJA2); Glycerol-3-phosphate acyltransferase

Genes in the diagram:
GPAM

Metabolites:
Anteisotridecanoyl-CoA; Coenzyme A; Cytidine monophosphate; Cytidine triphosphate; Dihydroxyacetone phosphate; Glycerol 3-phosphate; Hydrogen Ion; LysoPA(a-13:0/0:0); NAD; NADH; PG(16:0/16:0); Phosphate; Pyrophosphate; Tetradecanoyl-CoA ; Water

Summary:
Cardiolipin (CL) is an important component of the inner mitochondrial membrane where it constitutes about 20% of the total lipid composition. It is essential for the optimal function of numerous enzymes that are involved in mitochondrial energy metabolism (Wikipedia). Cardiolipin biosynthesis occurs mainly in the mitochondria, but there also exists an alternative synthesis route for CDP-diacylglycerol that takes place in the endoplasmic reticulum. This second route may supplement this pathway. All membrane-localized enzymes are coloured dark green in the image. First, dihydroxyacetone phosphate (or glycerone phosphate) from glycolysis is used by the cytosolic enzyme glycerol-3-phosphate dehydrogenase [NAD(+)] to synthesize sn-glycerol 3-phosphate. Second, the mitochondrial outer membrane enzyme glycerol-3-phosphate acyltransferase esterifies an acyl-group to the sn-1 position of sn-glycerol 3-phosphate to form 1-acyl-sn-glycerol 3-phosphate (lysophosphatidic acid or LPA). Third, the enzyme 1-acyl-sn-glycerol-3-phosphate acyltransferase converts LPA into phosphatidic acid (PA or 1,2-diacyl-sn-glycerol 3-phosphate) by esterifying an acyl-group to the sn-2 position of the glycerol backbone. PA is then transferred to the inner mitochondrial membrane to continue cardiolipin synthesis. Fourth, magnesium-dependent phosphatidate cytidylyltransferase catalyzes the conversion of PA into CDP-diacylglycerol. Fifth, CDP-diacylglycerol--glycerol-3-phosphate 3-phosphatidyltransferase synthesizes phosphatidylglycerophosphate (PGP). Sixth, phosphatidylglycerophosphatase and protein-tyrosine phosphatase dephosphorylates PGP to form phosphatidylglycerol (PG). Last, cardiolipin synthase catalyzes the synthesis of cardiolipin by transferring a phosphatidyl group from a second CDP-diacylglycerol to PG. It requires a divalent metal cation cofactor.

References:
PMID 16678169, PMID 21173190, PMID 22409430, PMID 18238778, PMID 16460752, PMID 24549054, PMID 7772607, PMID 14702039, PMID 17974005